Lipoic acid metabolism in Acidithiobacillus caldus (strain SM-1)
Subsystem of Path2Models BMID000000141168, a genome-scale metabolic model of Acidithiobacillus caldus (strain SM-1). It holds 6 reactions and 4 genes.
The model assigns no subsystems; reactions are grouped by the KEGG pathway of their KEGG reaction, so a group may be only a fragment of its pathway. Arrows are two-way because the pipeline did not curate directions.

- AMP + a [lipoyl-carrier protein] N6-lipoyl-L-lysine ⇌ lipoyl-AMP(1-) + apoprotein in the intracellular. R07771 (EC 2.7.7.63), encoded by ATC_RS11705 [Atc_2342].
- H(+) + lipoate + ATP ⇌ diphosphate(3-) + lipoyl-AMP(1-) in the intracellular. ATP:lipoate adenylyltransferase (EC 2.7.7.63), encoded by ATC_RS11705 [Atc_2342] or MetaCyc_GJBS_2373_MONOMER.
- holo-[acyl-carrier protein] + a [lipoyl-carrier protein] N6-lipoyl-L-lysine ⇌ Lipoyl-[acp] + apoprotein in the intracellular. lipoyl-[acp]:protein N6-lipoyltransferase (EC 2.3.1.181), encoded by lipB [Atc_2378].
- 2 5'-deoxyadenosine + 2 L-methionine zwitterion + Lipoyl-[acp] ⇌ 2 S-adenosyl-L-methionine + 2 a sulfur acceptor + octanoyl-[acyl-carrier protein] in the intracellular. octanoyl-[acp]:sulfur sulfurtransferase (EC 2.8.1.8), encoded by lipA [Atc_2379].
- 2 5'-deoxyadenosine + 2 L-methionine zwitterion + a [lipoyl-carrier protein] N6-lipoyl-L-lysine ⇌ 2 S-adenosyl-L-methionine + Protein N6-(octanoyl)lysine + 2 a sulfur acceptor in the intracellular. protein N6-(octanoyl)lysine:sulfur sulfurtransferase (EC 2.8.1.8), encoded by lipA [Atc_2379].
- apoprotein + octanoyl-[acyl-carrier protein] ⇌ Protein N6-(octanoyl)lysine + holo-[acyl-carrier protein] in the intracellular. octanoyl-[acp]:protein N6-octanoyltransferase (EC 2.3.1.181), encoded by lipB [Atc_2378].